AGORA2 Streptococcus pneumoniae ST556: Urea cycle
Organism: Streptococcus pneumoniae ST556
3 reactions and 2 genes.

1. L-Glutamate 5-Semialdehyde Dehydratase (Spontaneous)
   L-Glutamate 5-semialdehyde => 1-Pyrroline-5-carboxylate + H2O + H+  (cytosol)

2. ornithine carbamoyltransferase, EC 2.1.3.3
   Carbamoyl phosphate + Ornithine <=> L-citrulline + H+ + phosphate  (cytosol)
   Genes: 1130804.3.2110_21.peg

3. Spermidine Synthase, EC 2.5.1.16
   S-Adenosylmethioninamine + Putrescine => 5-Methylthioadenosine + H+ + Spermidine  (cytosol)
   Genes: MYY_RS06560

Genes: 1130804.3.2110_21.peg, MYY_RS06560